Biosynthesis of secondary metabolites - Lethenteron reissneri (Far Eastern brook lamprey) (part 1 of 2)
KEGG pathway lrj01110
Organism: Lethenteron reissneri (Far Eastern brook lamprey) (Eukaryotes > Animals > other Vertebrates > Jawless fishes)
Genes are placed on KEGG's reference pathway by orthology. The organism may not use every step.
Class: Pathway map

C10-C20 isoprenoid biosynthesis, non-plant eukaryotes (module M00367, complete in this genome)
1. Dimethylallyl diphosphate + Isopentenyl diphosphate <=> Geranyl diphosphate. Dimethylallyl diphosphate + Isopentenyl diphosphate <=> Diphosphate + Geranyl diphosphate (R01658, EC 2.5.1.1). Catalysed by farnesyl diphosphate synthase: FDPS (133346702); geranylgeranyl diphosphate synthase, type III: GGPS1 (133352650).
2. Geranyl diphosphate + Isopentenyl diphosphate <=> trans,trans-Farnesyl diphosphate. Geranyl diphosphate + Isopentenyl diphosphate <=> Diphosphate + trans,trans-Farnesyl diphosphate (R02003, EC 2.5.1.10). Catalysed by farnesyl diphosphate synthase: FDPS; geranylgeranyl diphosphate synthase, type III: GGPS1.
3. trans,trans-Farnesyl diphosphate + Isopentenyl diphosphate <=> Geranylgeranyl diphosphate. trans,trans-Farnesyl diphosphate + Isopentenyl diphosphate <=> Diphosphate + Geranylgeranyl diphosphate (R02061, EC 2.5.1.29). Catalysed by geranylgeranyl diphosphate synthase, type III: GGPS1.

Ergocalciferol biosynthesis, FPP => ergosterol/ergocalciferol (module M00102, partly present)
1. trans,trans-Farnesyl diphosphate <=> Presqualene diphosphate. 2 trans,trans-Farnesyl diphosphate <=> Diphosphate + Presqualene diphosphate (R00702, EC 2.5.1.21). Catalysed by farnesyl-diphosphate farnesyltransferase: FDFT1 (133353246).
2. Presqualene diphosphate <=> Squalene. Presqualene diphosphate + NADPH + H+ <=> Diphosphate + Squalene + NADP+ (R02872, EC 2.5.1.21). Catalysed by farnesyl-diphosphate farnesyltransferase: FDFT1.
3. Squalene <=> (S)-2,3-Epoxysqualene. Squalene + Oxygen + [Reduced NADPH---hemoprotein reductase] <=> (S)-2,3-Epoxysqualene + [Oxidized NADPH---hemoprotein reductase] + H2O (R02874, EC 1.14.14.17). Catalysed by squalene monooxygenase: SQLE (133353211).
4. (S)-2,3-Epoxysqualene <=> Lanosterol (R03199, EC 5.4.99.7). Catalysed by lanosterol synthase: LSS (133345016).
5. Lanosterol <=> 4,4-Dimethyl-5alpha-cholesta-8,14,24-trien-3beta-ol. Lanosterol + 3 [Reduced NADPH---hemoprotein reductase] + 3 Oxygen <=> 4,4-Dimethyl-5alpha-cholesta-8,14,24-trien-3beta-ol + Formate + 3 [Oxidized NADPH---hemoprotein reductase] + 4 H2O (R05640, EC 1.14.14.154). Catalysed by sterol 14alpha-demethylase: 133345021.
6. 4,4-Dimethyl-5alpha-cholesta-8,14,24-trien-3beta-ol <=> 14-Demethyllanosterol. 14-Demethyllanosterol + NADP+ <=> 4,4-Dimethyl-5alpha-cholesta-8,14,24-trien-3beta-ol + NADPH + H+ (R05639, EC 1.3.1.70). Catalysed by Delta14-sterol reductase: 133341173, 133342329, 133359844; Delta14-sterol reductase (lamin-B receptor): 133347208, 133347373, 133359394.
7. 14-Demethyllanosterol <=> 4alpha-Methylzymosterol-4-carboxylate. 14-Demethyllanosterol + 6 Ferrocytochrome b5 + 3 Oxygen + 6 H+ <=> 4alpha-Methylzymosterol-4-carboxylate + 6 Ferricytochrome b5 + 4 H2O (R07509, EC 1.14.18.9). Catalysed by methylsterol monooxygenase: 133354378, 133354379.
8. 4alpha-Methylzymosterol-4-carboxylate <=> 3-Keto-4-methylzymosterol. 4alpha-Methylzymosterol-4-carboxylate + NADP+ <=> 3-Keto-4-methylzymosterol + NADPH + H+ + CO2 (R07494, EC 1.1.1.170). Catalysed by sterol-4alpha-carboxylate 3-dehydrogenase (decarboxylating): NSDHL (133343076).
9. 3-Keto-4-methylzymosterol <=> 4alpha-Methylzymosterol. 3-Keto-4-methylzymosterol + NADPH + H+ <=> 4alpha-Methylzymosterol + NADP+ (R07495, EC 1.1.1.270). Catalysed by 17beta-estradiol 17-dehydrogenase / 3beta-hydroxysteroid 3-dehydrogenase: HSD17B7 (133347485).
10. 4alpha-Methylzymosterol <=> 4alpha-Carboxy-5alpha-cholesta-8,24-dien-3beta-ol. 4alpha-Methylzymosterol + 6 Ferrocytochrome b5 + 3 Oxygen + 6 H+ <=> 4alpha-Carboxy-5alpha-cholesta-8,24-dien-3beta-ol + 6 Ferricytochrome b5 + 4 H2O (R12403, EC 1.14.18.9). Catalysed by methylsterol monooxygenase: 133354378, 133354379.
11. 4alpha-Carboxy-5alpha-cholesta-8,24-dien-3beta-ol <=> Zymosterone. 4alpha-Carboxy-5alpha-cholesta-8,24-dien-3beta-ol + NADP+ <=> Zymosterone + NADPH + H+ + CO2 (R12404, EC 1.1.1.170). Catalysed by sterol-4alpha-carboxylate 3-dehydrogenase (decarboxylating): NSDHL.
12. Zymosterone <=> Zymosterol. Zymosterone + NADPH + H+ <=> Zymosterol + NADP+ (R12405, EC 1.1.1.270). Catalysed by 17beta-estradiol 17-dehydrogenase / 3beta-hydroxysteroid 3-dehydrogenase: HSD17B7.
13. Zymosterol <=> Fecosterol. Reaction R04427. No gene is listed for this step.
14. Fecosterol => Episterol. Reaction R07497. No gene is listed for this step.
15. Episterol <=> 5-Dehydroepisterol. Episterol + 2 Ferrocytochrome b5 + Oxygen + 2 H+ <=> 5-Dehydroepisterol + 2 Ferricytochrome b5 + 2 H2O (R07491, EC 1.14.19.20). Catalysed by Delta7-sterol 5-desaturase: SC5D (133342101).
16. 5-Dehydroepisterol <=> Ergosta-5,7,22,24(28)-tetraen-3beta-ol. Reaction R07506. No gene is listed for this step.
17. Ergosta-5,7,22,24(28)-tetraen-3beta-ol <=> Ergosterol. Reaction R05641. No gene is listed for this step.
18. Ergosterol => Vitamin D2. Ergosterol + hn <=> Vitamin D2 (R03677). Non-enzymatic.

Photorespiration (module M00532, partly present)
1. D-Ribulose 1,5-bisphosphate <=> 2-Phosphoglycolate + 3-Phospho-D-glycerate. Reaction R03140. No gene is listed for this step.
2. 2-Phosphoglycolate <=> Glycolate. 2-Phosphoglycolate + H2O <=> Glycolate + Orthophosphate (R01334, EC 3.1.3.18). Catalysed by phosphoglycolate phosphatase: 133340626, 133346405.
3. Glycolate + Oxygen <=> Glyoxylate + Hydrogen peroxide (R00475, EC 1.1.3.15). Catalysed by (S)-2-hydroxy-acid oxidase: HAO1 (133347369).
4. Hydrogen peroxide <=> Oxygen. 2 Hydrogen peroxide <=> Oxygen + 2 H2O (R00009, EC 1.11.1.6). Catalysed by catalase: CAT (133347494).
5. From the product of step 3: Glyoxylate + L-Glutamate <=> 2-Oxoglutarate + Glycine. Glycine + 2-Oxoglutarate <=> Glyoxylate + L-Glutamate (R00372, EC 2.6.1.44). Catalysed by alanine-glyoxylate transaminase / (R)-3-amino-2-methylpropionate-pyruvate transaminase: AGXT2 (133359058); alanine-glyoxylate transaminase / serine-glyoxylate transaminase / serine-pyruvate transaminase: AGXT (133351163).
* Alternative to step 5: Glyoxylate => Glycine. L-Alanine + Glyoxylate <=> Pyruvate + Glycine (R00369, EC 2.6.1.44). Catalysed by alanine-glyoxylate transaminase / (R)-3-amino-2-methylpropionate-pyruvate transaminase: AGXT2; alanine-glyoxylate transaminase / serine-glyoxylate transaminase / serine-pyruvate transaminase: AGXT.
6. Glycine <=> L-Serine. 5,10-Methylenetetrahydrofolate + Glycine + H2O <=> Tetrahydrofolate + L-Serine (R00945, EC 2.1.2.1). Catalysed by glycine hydroxymethyltransferase: SHMT1 (133340600), SHMT2 (133346051).
7. L-Serine + Glyoxylate <=> Hydroxypyruvate + Glycine (R00588, EC 2.6.1.45). Catalysed by alanine-glyoxylate transaminase / serine-glyoxylate transaminase / serine-pyruvate transaminase: AGXT.
8. Hydroxypyruvate <=> D-Glycerate. D-Glycerate + NAD+ <=> Hydroxypyruvate + NADH + H+ (R01388, EC 1.1.1.81). Catalysed by glyoxylate/hydroxypyruvate reductase: 133354439, 133354515. Alternatively: D-Glycerate + NADP+ <=> Hydroxypyruvate + NADPH + H+ (R01392, EC 1.1.1.79, 1.1.1.81). Catalysed by glyoxylate/hydroxypyruvate reductase: 133354439, 133354515.
9. D-Glycerate <=> 3-Phospho-D-glycerate. Reaction R01514. No gene is listed for this step.
10. From the product of step 7: Glycine <=> Ammonia. Glycine + Tetrahydrofolate + NAD+ <=> 5,10-Methylenetetrahydrofolate + Ammonia + CO2 + NADH + H+ (R01221, EC 1.4.1.27). Catalysed by glycine cleavage system P protein (glycine dehydrogenase): GLDC (133349399); dihydrolipoyl dehydrogenase: DLD (133351773); glycine cleavage system T protein (aminomethyltransferase): AMT (133340955); glycine cleavage system H protein: GCSH (133340229).

Heme biosynthesis, plants and bacteria, glutamate => heme (module M00121, partly present)
1. L-Glutamate <=> L-Glutamyl-tRNA(Glu). tRNA(Glu) + L-Glutamate + ATP <=> L-Glutamyl-tRNA(Glu) + Diphosphate + AMP (R05578, EC 6.1.1.17). Catalysed by bifunctional glutamyl/prolyl-tRNA synthetase: EPRS1 (133347200).
2. L-Glutamyl-tRNA(Glu) <=> (S)-4-Amino-5-oxopentanoate. Reaction R04109. No gene is listed for this step.
3. (S)-4-Amino-5-oxopentanoate <=> 5-Aminolevulinate. Reaction R02272. No gene is listed for this step.
4. 5-Aminolevulinate <=> Porphobilinogen. 2 5-Aminolevulinate <=> Porphobilinogen + 2 H2O (R00036, EC 4.2.1.24). Catalysed by porphobilinogen synthase: ALAD (133361162).
5. Porphobilinogen <=> Hydroxymethylbilane. 4 Porphobilinogen + H2O <=> Hydroxymethylbilane + 4 Ammonia (R00084, EC 2.5.1.61). Catalysed by hydroxymethylbilane synthase: HMBS (133342025).
6. Hydroxymethylbilane <=> Uroporphyrinogen III. Reaction R03165. No gene is listed for this step.
7. Uroporphyrinogen III <=> Coproporphyrinogen III. Uroporphyrinogen III <=> Coproporphyrinogen III + 4 CO2 (R03197, EC 4.1.1.37). Catalysed by uroporphyrinogen decarboxylase: UROD (133349816).
8. Coproporphyrinogen III <=> Protoporphyrinogen IX. Reaction R03220 or R06895. No gene is listed for this step.
9. Protoporphyrinogen IX <=> Protoporphyrin. Protoporphyrinogen IX + 3 Oxygen <=> Protoporphyrin + 3 Hydrogen peroxide (R03222, EC 1.3.3.4). Catalysed by protoporphyrinogen/coproporphyrinogen III oxidase: 133358497.
10. Protoporphyrin <=> Heme. Protoporphyrin + Fe2+ <=> Heme + 2 H+ (R00310, EC 4.98.1.1). Catalysed by protoporphyrin/coproporphyrin ferrochelatase: FECH (133343897).

C5 isoprenoid biosynthesis, mevalonate pathway (module M00095, partly present)
1. Acetyl-CoA <=> Acetoacetyl-CoA. 2 Acetyl-CoA <=> CoA + Acetoacetyl-CoA (R00238, EC 2.3.1.16, 2.3.1.9). Catalysed by acetyl-CoA C-acetyltransferase: ACAT1 (133343732), 133360722, 133360809; acetyl-CoA acyltransferase 2: ACAA2 (133355141); acetyl-CoA acyltransferase: HADHB (133340860); acetyl-CoA acyltransferase 1: ACAA1 (133346017).
2. Acetoacetyl-CoA + Acetyl-CoA <=> (S)-3-Hydroxy-3-methylglutaryl-CoA. (S)-3-Hydroxy-3-methylglutaryl-CoA + CoA <=> Acetyl-CoA + H2O + Acetoacetyl-CoA (R01978, EC 2.3.3.10). Catalysed by hydroxymethylglutaryl-CoA synthase: 133349560, 133349570.
3. (S)-3-Hydroxy-3-methylglutaryl-CoA <=> (R)-Mevalonate. (R)-Mevalonate + CoA + 2 NADP+ <=> (S)-3-Hydroxy-3-methylglutaryl-CoA + 2 NADPH + 2 H+ (R02082, EC 1.1.1.34). Catalysed by hydroxymethylglutaryl-CoA reductase (NADPH): HMGCR (133354303).
4. (R)-Mevalonate <=> (R)-5-Phosphomevalonate. Reaction R02245. No gene is listed for this step.
5. (R)-5-Phosphomevalonate <=> (R)-5-Diphosphomevalonate. ATP + (R)-5-Phosphomevalonate <=> ADP + (R)-5-Diphosphomevalonate (R03245, EC 2.7.4.2). Catalysed by phosphomevalonate kinase: 133339811, 133355222, 133355223.
6. (R)-5-Diphosphomevalonate <=> Isopentenyl diphosphate. Reaction R01121. No gene is listed for this step.
7. Isopentenyl diphosphate <=> Dimethylallyl diphosphate (R01123, EC 5.3.3.2). Catalysed by isopentenyl-diphosphate Delta-isomerase: IDI1 (133358383).

Glyoxylate cycle (module M00012, partly present)
1. Acetyl-CoA + Oxaloacetate <=> Citrate. Citrate + CoA <=> Acetyl-CoA + H2O + Oxaloacetate (R00351, EC 2.3.3.1). Catalysed by citrate synthase: CS (133356341).
2. Citrate <=> cis-Aconitate. Citrate <=> cis-Aconitate + H2O (R01325, EC 4.2.1.3). Catalysed by aconitate hydratase: 133343717, ACO1 (133346439), ACO2 (133358670).
3. cis-Aconitate <=> Isocitrate. Isocitrate <=> cis-Aconitate + H2O (R01900, EC 4.2.1.3). Catalysed by aconitate hydratase: 133343717, ACO1, ACO2.
4. Isocitrate <=> Glyoxylate. Reaction R00479. No gene is listed for this step.
5. Acetyl-CoA + Glyoxylate => (S)-Malate. Reaction R00472 or R00473 then R10612. No gene is listed for this step.
6. (S)-Malate <=> Oxaloacetate. (S)-Malate + NAD+ <=> Oxaloacetate + NADH + H+ (R00342, EC 1.1.1.37). Catalysed by malate dehydrogenase: MDH1 (133347344); malate dehydrogenase: MDH2 (133348294).

Ornithine-ammonia cycle (module M00978, partly present)
1. Ammonia <=> L-Glutamine. ATP + L-Glutamate + Ammonia <=> ADP + Orthophosphate + L-Glutamine (R00253, EC 6.3.1.2). Catalysed by glutamine synthetase: GLUL (133354756).
2. L-Glutamine <=> Carbamoyl phosphate. 2 ATP + L-Glutamine + HCO3- + H2O <=> 2 ADP + Orthophosphate + L-Glutamate + Carbamoyl phosphate (R00575, EC 6.3.5.5). Catalysed by carbamoyl-phosphate synthase / aspartate carbamoyltransferase / dihydroorotase: 133347615.
3. Carbamoyl phosphate <=> L-Citrulline. Reaction R01398. No gene is listed for this step.
4. L-Citrulline <=> N-(L-Arginino)succinate. ATP + L-Citrulline + L-Aspartate <=> AMP + Diphosphate + N-(L-Arginino)succinate (R01954, EC 6.3.4.5). Catalysed by argininosuccinate synthase: ASS1 (133354650).
5. N-(L-Arginino)succinate <=> L-Arginine. N-(L-Arginino)succinate <=> Fumarate + L-Arginine (R01086, EC 4.3.2.1). Catalysed by argininosuccinate lyase: ASL (133342551).
6. L-Arginine <=> CO2 + Ammonia. Reaction R13308. No gene is listed for this step.

Further reactions
* Obtusifoliol <=> 4alpha-Methyl-5alpha-ergosta-8,14,24(28)-trien-3beta-ol. Obtusifoliol + 3 [Reduced NADPH---hemoprotein reductase] + 3 Oxygen <=> 4alpha-Methyl-5alpha-ergosta-8,14,24(28)-trien-3beta-ol + Formate + 3 [Oxidized NADPH---hemoprotein reductase] + 4 H2O (R05731, EC 1.14.14.154). Catalysed by sterol 14alpha-demethylase: 133345021.
* 4alpha-Methyl-5alpha-ergosta-8,14,24(28)-trien-3beta-ol <=> 4alpha-Methylfecosterol. 4alpha-Methyl-5alpha-ergosta-8,14,24(28)-trien-3beta-ol + NADPH + H+ <=> 4alpha-Methylfecosterol + NADP+ (R07483, EC 1.3.1.70). Catalysed by Delta14-sterol reductase: 133341173, 133342329, 133359844.
* 4alpha-Methylfecosterol <=> 24-Methylenelophenol (R07484, EC 5.3.3.5). Catalysed by cholestenol Delta-isomerase: 133355485, 133355590.
* Delta7-Avenasterol <=> 5-Dehydroavenasterol. Delta7-Avenasterol + 2 Ferrocytochrome b5 + Oxygen + 2 H+ <=> 5-Dehydroavenasterol + 2 Ferricytochrome b5 + 2 H2O (R07486, EC 1.14.19.20). Catalysed by Delta7-sterol 5-desaturase: SC5D.
* 5-Dehydroavenasterol <=> Isofucosterol (R07487, EC 1.3.1.21). Catalysed by 7-dehydrocholesterol reductase: DHCR7 (133360441).
* Isofucosterol <=> beta-Sitosterol. Isofucosterol + NADPH + H+ <=> beta-Sitosterol + NADP+ (R07488, EC 1.3.1.-). Catalysed by Delta24-sterol reductase: DHCR24 (133351922).
* 5-Dehydroepisterol <=> 24-Methylenecholesterol (R07492, EC 1.3.1.21). Catalysed by 7-dehydrocholesterol reductase: DHCR7.
* 24-Methylenecholesterol <=> Campesterol. 24-Methylenecholesterol + NADPH + H+ <=> Campesterol + NADP+ (R07493, EC 1.3.1.-). Catalysed by Delta24-sterol reductase: DHCR24.
* OPC8-CoA <=> trans-2-Enoyl-OPC8-CoA. OPC8-CoA + FAD <=> trans-2-Enoyl-OPC8-CoA + FADH2 (R07888, EC 1.3.3.6). Catalysed by acyl-CoA oxidase: 133343348, ACOX1 (133358674).
* 3-Oxo-OPC8-CoA <=> OPC6-CoA. OPC6-CoA + Acetyl-CoA <=> CoA + 3-Oxo-OPC8-CoA (R07891, EC 2.3.1.16). Catalysed by acetyl-CoA acyltransferase 1: ACAA1.
* OPC6-CoA <=> trans-2-Enoyl-OPC6-CoA. OPC6-CoA + FAD <=> trans-2-Enoyl-OPC6-CoA + FADH2 (R07892, EC 1.3.3.6). Catalysed by acyl-CoA oxidase: 133343348, ACOX1.
* 3-Oxo-OPC6-CoA <=> OPC4-CoA. OPC4-CoA + Acetyl-CoA <=> CoA + 3-Oxo-OPC6-CoA (R07895, EC 2.3.1.16). Catalysed by acetyl-CoA acyltransferase 1: ACAA1.
* OPC4-CoA <=> trans-2-Enoyl-OPC4-CoA. OPC4-CoA + FAD <=> trans-2-Enoyl-OPC4-CoA + FADH2 (R07896, EC 1.3.3.6). Catalysed by acyl-CoA oxidase: 133343348, ACOX1.
* 3-Oxo-OPC4-CoA <=> (+)-7-Isojasmonic acid CoA. (+)-7-Isojasmonic acid CoA + Acetyl-CoA <=> CoA + 3-Oxo-OPC4-CoA (R07899, EC 2.3.1.16). Catalysed by acetyl-CoA acyltransferase 1: ACAA1.
* 3-Methyl-2-oxobutanoic acid <=> L-Valine. L-Valine + 2-Oxoglutarate <=> 3-Methyl-2-oxobutanoic acid + L-Glutamate (R01214, EC 2.6.1.42). Catalysed by branched-chain amino acid aminotransferase: 133342484.
* (S)-3-Methyl-2-oxopentanoic acid <=> L-Isoleucine. L-Isoleucine + 2-Oxoglutarate <=> (S)-3-Methyl-2-oxopentanoic acid + L-Glutamate (R02199, EC 2.6.1.42). Catalysed by branched-chain amino acid aminotransferase: 133342484.
* Riboflavin <=> FMN. ATP + Riboflavin <=> ADP + FMN (R00549, EC 2.7.1.26). Catalysed by riboflavin kinase: 133355097, 133355182.
* FMN <=> FAD. ATP + FMN <=> Diphosphate + FAD (R00161, EC 2.7.7.2). Catalysed by FAD synthetase: 133355106.
* 4-Hydroxybenzoate + all-trans-Polyprenyl diphosphate <=> 4-Hydroxy-3-polyprenylbenzoate. all-trans-Polyprenyl diphosphate + 4-Hydroxybenzoate <=> 4-Hydroxy-3-polyprenylbenzoate + Diphosphate (R05000, EC 2.5.1.39). Catalysed by 4-hydroxybenzoate polyprenyltransferase: COQ2 (133350036).
* 2-Methoxy-6-all-trans-polyprenyl-1,4-benzoquinol <=> 5-Methoxy-2-methyl-3-(all-trans-polyprenyl)benzene-1,4-diol. S-Adenosyl-L-methionine + 2-Methoxy-6-all-trans-polyprenyl-1,4-benzoquinol <=> S-Adenosyl-L-homocysteine + 5-Methoxy-2-methyl-3-(all-trans-polyprenyl)benzene-1,4-diol (R09737, EC 2.1.1.201). Catalysed by 2-methoxy-6-polyprenyl-1,4-benzoquinol methylase: COQ5 (133348351).
* 5-Methoxy-2-methyl-3-(all-trans-polyprenyl)benzene-1,4-diol <=> 3-Demethylubiquinol. 5-Methoxy-2-methyl-3-(all-trans-polyprenyl)benzene-1,4-diol + Reduced acceptor + Oxygen <=> 3-Demethylubiquinol + Acceptor + H2O (R12067, EC 1.14.99.60). Catalysed by 3-demethoxyubiquinol 3-hydroxylase: COQ7 (133340644).
* D-Fructose 6-phosphate <=> D-Mannose 6-phosphate. D-Mannose 6-phosphate <=> D-Fructose 6-phosphate (R00772, EC 5.3.1.8). Catalysed by mannose-6-phosphate isomerase: MPI (133347620).
* D-Mannose 6-phosphate <=> D-Mannose 1-phosphate (R01818, EC 5.4.2.8). Catalysed by phosphomannomutase: 133348051.
* D-Mannose 1-phosphate <=> GDP-mannose. GTP + D-Mannose 1-phosphate <=> Diphosphate + GDP-mannose (R00885, EC 2.7.7.13). Catalysed by mannose-1-phosphate guanylyltransferase: GMPPA (133345144), GMPPB (133349411).
* L-Galactose <=> L-Galactono-1,4-lactone. L-Galactose + NAD+ <=> L-Galactono-1,4-lactone + NADH + H+ (R07675, EC 1.1.1.122). Catalysed by D-threo-aldose 1-dehydrogenase: 133341778, 133342670.
* Glycine <=> 5-Aminolevulinate. Succinyl-CoA + Glycine <=> 5-Aminolevulinate + CoA + CO2 (R00830, EC 2.3.1.37). Catalysed by 5-aminolevulinate synthase: 133342678.
* L-Methionine <=> S-Adenosyl-L-methionine. Orthophosphate + Diphosphate + S-Adenosyl-L-methionine <=> ATP + L-Methionine + H2O (R00177, EC 2.5.1.6). Catalysed by S-adenosylmethionine synthetase: 133342881, 133342882.
* meso-2,6-Diaminoheptanedioate <=> L-Lysine. meso-2,6-Diaminoheptanedioate <=> L-Lysine + CO2 (R00451, EC 4.1.1.20). Catalysed by diaminopimelate decarboxylase: 133350182.
* L-Tryptophan <=> Tryptamine. L-Tryptophan <=> Tryptamine + CO2 (R00685, EC 4.1.1.105, 4.1.1.28). Catalysed by aromatic-L-amino-acid/L-tryptophan decarboxylase: 133341636, 133341665.
* Amylose <=> Starch (R02110, EC 2.4.1.18). Catalysed by 1,4-alpha-glucan branching enzyme: GBE1 (133358453).
* L-Aspartate <=> beta-Alanine. L-Aspartate <=> beta-Alanine + CO2 (R00489, EC 4.1.1.11, 4.1.1.15). Catalysed by glutamate decarboxylase: GAD1 (133349745); sulfinoalanine decarboxylase / aspartate 1-decarboxylase: GADL1 (133344737).
* Phenylpyruvate <=> L-Phenylalanine. L-Phenylalanine + 2-Oxoglutarate <=> Phenylpyruvate + L-Glutamate (R00694, EC 2.6.1.1, 2.6.1.5). Catalysed by tyrosine aminotransferase: TAT (133340399); aspartate aminotransferase, cytoplasmic: 133340548; aspartate aminotransferase, mitochondrial: GOT2 (133350887).
* 24-Methylenecholesterol <=> 24-epi-Campesterol. 24-Methylenecholesterol + NADPH + H+ <=> 24-epi-Campesterol + NADP+ (R11096, EC 1.3.1.-). Catalysed by Delta24-sterol reductase: DHCR24.
* trans,trans-Farnesyl diphosphate <=> ditrans,polycis-Polyprenyl diphosphate. trans,trans-Farnesyl diphosphate + n Isopentenyl diphosphate <=> ditrans,polycis-Polyprenyl diphosphate + n Diphosphate (R05556, EC 2.5.1.87). Catalysed by ditrans,polycis-polyprenyl diphosphate synthase: DHDDS (133356915).
* trans,trans-Farnesyl diphosphate <=> all-trans-Decaprenyl diphosphate. trans,trans-Farnesyl diphosphate + 7 Isopentenyl diphosphate <=> all-trans-Decaprenyl diphosphate + 7 Diphosphate (R09249, EC 2.5.1.91). Catalysed by decaprenyl-diphosphate synthase subunit 1: PDSS1 (133344817); decaprenyl-diphosphate synthase subunit 2: PDSS2 (133341924).
* trans,trans-Farnesyl diphosphate <=> S-Farnesyl protein. trans,trans-Farnesyl diphosphate + Protein-cysteine <=> S-Farnesyl protein + Diphosphate (R09844, EC 2.5.1.58). Catalysed by protein farnesyltransferase subunit beta: 133356174, 133356444; protein farnesyltransferase/geranylgeranyltransferase type-1 subunit alpha: 133345522.
* S-Farnesyl protein <=> Protein C-terminal S-farnesyl-L-cysteine. S-Farnesyl protein + H2O <=> Protein C-terminal S-farnesyl-L-cysteine + Peptide (R09845, EC 3.4.24.84). Catalysed by STE24 endopeptidase: ZMPSTE24 (133360502); intramembrane prenyl-peptidase: RCE1 (133341361).
* Protein C-terminal S-farnesyl-L-cysteine <=> Protein C-terminal S-farnesyl-L-cysteine methyl ester. S-Adenosyl-L-methionine + Protein C-terminal S-farnesyl-L-cysteine <=> S-Adenosyl-L-homocysteine + Protein C-terminal S-farnesyl-L-cysteine methyl ester (R04496, EC 2.1.1.100). Catalysed by protein-S-isoprenylcysteine O-methyltransferase: ICMT (133352389).
* Farnesylcysteine <=> 2-trans,6-trans-Farnesal. Farnesylcysteine + Oxygen + H2O <=> 2-trans,6-trans-Farnesal + L-Cysteine + Hydrogen peroxide (R09562, EC 1.8.3.5, 1.8.3.6). Catalysed by prenylcysteine oxidase / farnesylcysteine lyase: PCYOX1 (133343442).
* Lanosterol <=> 4,4-Dimethyl-5alpha-cholesta-8,14,24-trien-3beta-ol. Lanosterol + 6 Reduced ferredoxin + 6 H+ + 3 Oxygen <=> 4,4-Dimethyl-5alpha-cholesta-8,14,24-trien-3beta-ol + Formate + 6 Oxidized ferredoxin + 4 H2O (R12323, EC 1.14.15.36). Catalysed by sterol 14alpha-demethylase: 133345021.
* Zymosterol <=> 5alpha-Cholest-8-en-3beta-ol. Zymosterol + NADPH + H+ <=> 5alpha-Cholest-8-en-3beta-ol + NADP+ (R07498, EC 1.3.1.72). Catalysed by Delta24-sterol reductase: DHCR24.
* Acyl-carrier protein + Malonyl-CoA <=> Malonyl-[acyl-carrier protein]. Malonyl-CoA + Acyl-carrier protein <=> CoA + Malonyl-[acyl-carrier protein] (R01626, EC 2.3.1.39). Catalysed by [acyl-carrier-protein] S-malonyltransferase: MCAT (133360389).
* Acetyl-CoA + Oxaloacetate <=> Citrate. ATP + Citrate + CoA <=> ADP + Orthophosphate + Acetyl-CoA + Oxaloacetate (R00352, EC 2.3.3.8). Catalysed by ATP citrate (pro-S)-lyase: 133344807, 133345095.
* Acetyl-CoA <=> Malonyl-CoA. ATP + Acetyl-CoA + HCO3- <=> ADP + Orthophosphate + Malonyl-CoA (R00742, EC 6.4.1.2). Catalysed by acetyl-CoA carboxylase / biotin carboxylase 1: 133348511, ACACA (133348916).
* Acetaldehyde <=> Acetate. Acetaldehyde + NAD+ + H2O <=> Acetate + NADH + H+ (R00710, EC 1.2.1.3). Catalysed by aldehyde dehydrogenase (NAD+): ALDH16A1 (133342108), 133348531; aldehyde dehydrogenase family 9 member A1: ALDH9A1 (133341845); aldehyde dehydrogenase family 7 member A1: ALDH7A1 (133343748).
* Acetate <=> Acetyl-CoA. ATP + Acetate + CoA <=> AMP + Diphosphate + Acetyl-CoA (R00235, EC 6.2.1.1). Catalysed by acetyl-CoA synthetase: ACSS1 (133339035), 133340838, 133353299.
* Propanoyl-CoA + Acetyl-CoA <=> 2-Methylacetoacetyl-CoA. Propanoyl-CoA + Acetyl-CoA <=> CoA + 2-Methylacetoacetyl-CoA (R00927, EC 2.3.1.16). Catalysed by acetyl-CoA acyltransferase 2: ACAA2; acetyl-CoA acyltransferase: HADHB; acetyl-CoA acyltransferase 1: ACAA1.
* Very-long-chain acyl-CoA + Malonyl-CoA <=> Very-long-chain 3-oxoacyl-CoA. Very-long-chain acyl-CoA + Malonyl-CoA <=> Very-long-chain 3-oxoacyl-CoA + CO2 + CoA (R10825, EC 2.3.1.199). Catalysed by elongation of very long chain fatty acids protein 6: 133350583; elongation of very long chain fatty acids protein 5: 133344177, 133353047; elongation of very long chain fatty acids protein 4: ELOVL4 (133357126); elongation of very long chain fatty acids protein 7: ELOVL7 (133349881).
* Malonyl-CoA <=> Dodecanoyl-[acyl-carrier protein]. Malonyl-CoA + Acetyl-CoA <=> Dodecanoyl-[acyl-carrier protein] (R11671). Catalysed by [acyl-carrier-protein] S-malonyltransferase: MCAT.
* 4-Hydroxybenzoate + all-trans-Nonaprenyl diphosphate <=> 3-Nonaprenyl-4-hydroxybenzoate. all-trans-Nonaprenyl diphosphate + 4-Hydroxybenzoate <=> Diphosphate + 3-Nonaprenyl-4-hydroxybenzoate (R07273, EC 2.5.1.39). Catalysed by 4-hydroxybenzoate polyprenyltransferase: COQ2.
* (9Z,12Z,15Z)-Octadecatrienoic acid <=> Stearidonic acid. (9Z,12Z,15Z)-Octadecatrienoic acid + Reduced acceptor + Oxygen <=> Stearidonic acid + Acceptor + 2 H2O (R07861, EC 1.14.19.-). Catalysed by acyl-CoA 6-desaturase (Delta-6 desaturase): 133360007.
* L-Aspartate <=> Oxaloacetate. L-Aspartate + 2-Oxoglutarate <=> Oxaloacetate + L-Glutamate (R00355, EC 2.6.1.1). Catalysed by aspartate aminotransferase, cytoplasmic: 133340548; aspartate aminotransferase, mitochondrial: GOT2.
* Pyruvate <=> Phosphoenolpyruvate. ATP + Pyruvate <=> ADP + Phosphoenolpyruvate (R00200, EC 2.7.1.40). Catalysed by pyruvate kinase: 133350044, 133355134, 133355248.
* Pyruvate <=> Acetyl-CoA. Pyruvate + CoA + NAD+ <=> Acetyl-CoA + CO2 + NADH + H+ (R00209, EC 1.2.1.104). Catalysed by pyruvate dehydrogenase E1 component subunit beta: PDHB (133356461); dihydrolipoyl dehydrogenase: DLD; pyruvate dehydrogenase E2 component (dihydrolipoyllysine-residue acetyltransferase): 133339247, 133358575.
* Oxaloacetate <=> Phosphoenolpyruvate. GTP + Oxaloacetate <=> GDP + Phosphoenolpyruvate + CO2 (R00431, EC 4.1.1.32). Catalysed by phosphoenolpyruvate carboxykinase (GTP): 133354919.
* Oxaloacetate <=> Phosphoenolpyruvate. ITP + Oxaloacetate <=> IDP + Phosphoenolpyruvate + CO2 (R00726, EC 4.1.1.32). Catalysed by phosphoenolpyruvate carboxykinase (GTP): 133354919.
* 3,4-Dihydroxy-L-phenylalanine <=> Dopamine. 3,4-Dihydroxy-L-phenylalanine <=> Dopamine + CO2 (R02080, EC 4.1.1.28). Catalysed by aromatic-L-amino-acid/L-tryptophan decarboxylase: 133341636, 133341665.
* Dopamine <=> 3,4-Dihydroxyphenylacetaldehyde. Dopamine + H2O + Oxygen <=> 3,4-Dihydroxyphenylacetaldehyde + Ammonia + Hydrogen peroxide (R04300, EC 1.4.3.4). Catalysed by monoamine oxidase: 133344693, 133347289.
* L-Tyrosine <=> 3,4-Dihydroxy-L-phenylalanine. L-Tyrosine + Oxygen <=> 3,4-Dihydroxy-L-phenylalanine + H2O (R00731, EC 1.14.18.1). Catalysed by tyrosinase: TYR (133351432).
* L-Tyrosine <=> 3-(4-Hydroxyphenyl)pyruvate. L-Tyrosine + 2-Oxoglutarate <=> 3-(4-Hydroxyphenyl)pyruvate + L-Glutamate (R00734, EC 2.6.1.1, 2.6.1.5). Catalysed by tyrosine aminotransferase: TAT; aspartate aminotransferase, cytoplasmic: 133340548; aspartate aminotransferase, mitochondrial: GOT2.
* L-Tyrosine <=> Tyramine. L-Tyrosine <=> Tyramine + CO2 (R00736, EC 4.1.1.28). Catalysed by aromatic-L-amino-acid/L-tryptophan decarboxylase: 133341636, 133341665.
* Tyramine <=> Dopamine. Tyramine + Oxygen + NADH + H+ <=> Dopamine + NAD+ + H2O (R02383, EC 1.14.18.1). Catalysed by tyrosinase: TYR.
* L-Tyrosine <=> 3,4-Dihydroxy-L-phenylalanine. L-Tyrosine + Tetrahydrobiopterin + Oxygen <=> 3,4-Dihydroxy-L-phenylalanine + 4a-Hydroxytetrahydrobiopterin (R07212, EC 1.14.16.2). Catalysed by tyrosine 3-monooxygenase: 133350419.
* Dimethylallyl diphosphate <=> tRNA containing 6-isopentenyladenosine. Dimethylallyl diphosphate + tRNA adenine <=> Diphosphate + tRNA containing 6-isopentenyladenosine (R01122, EC 2.5.1.75). Catalysed by tRNA dimethylallyltransferase: TRIT1 (133353382).
* Menaquinone <=> Menaquinol. Menaquinone + H+ + NADH <=> Menaquinol + NAD+ (R02964, EC 1.6.5.2). Catalysed by NAD(P)H dehydrogenase (quinone): 133340395.
* Phylloquinol <=> Phylloquinone. Phylloquinone + NADH + H+ <=> Phylloquinol + NAD+ (R03816, EC 1.6.5.2). Catalysed by NAD(P)H dehydrogenase (quinone): 133340395.
* L-Histidine <=> Histamine. L-Histidine <=> Histamine + CO2 (R01167, EC 4.1.1.22). Catalysed by histidine decarboxylase: 133346349, 133346655, 133346664, 133346669, 133346670.
* 2-Oxoglutarate <=> Succinyl-CoA. 2-Oxoglutarate + CoA + NAD+ <=> Succinyl-CoA + CO2 + NADH + H+ (R08549, EC 1.2.1.105). Catalysed by 2-oxoglutarate dehydrogenase E1 component: 133341899; dihydrolipoyl dehydrogenase: DLD; 2-oxoglutarate dehydrogenase E2 component (dihydrolipoamide succinyltransferase): DLST (133356381).
* L-Glutamate <=> L-Glutamyl 5-phosphate. ATP + L-Glutamate <=> ADP + L-Glutamyl 5-phosphate (R00239, EC 2.7.2.11). Catalysed by delta-1-pyrroline-5-carboxylate synthetase: ALDH18A1 (133340234).
* Uroporphyrinogen I <=> Coproporphyrinogen I. Uroporphyrinogen I <=> Coproporphyrinogen I + 4 CO2 (R04972, EC 4.1.1.37). Catalysed by uroporphyrinogen decarboxylase: UROD.
* Coproporphyrinogen III <=> Coproporphyrin III. Coproporphyrinogen III + 3 Oxygen <=> Coproporphyrin III + 3 Hydrogen peroxide (R04178, EC 1.3.3.15). Catalysed by protoporphyrinogen/coproporphyrinogen III oxidase: 133358497.
* Heme <=> Biliverdin. Heme + 3 [Reduced NADPH---hemoprotein reductase] + 3 Oxygen <=> Biliverdin + CO + Fe2+ + 3 [Oxidized NADPH---hemoprotein reductase] + 3 H2O (R00311, EC 1.14.14.18). Catalysed by heme oxygenase 2: 133340629, 133340632.
* 3-Phospho-D-glycerate <=> 3-Phospho-D-glyceroyl phosphate. ATP + 3-Phospho-D-glycerate <=> ADP + 3-Phospho-D-glyceroyl phosphate (R01512, EC 2.7.2.3). Catalysed by phosphoglycerate kinase: 133357665, 133362879.
* 3-Phospho-D-glycerate <=> 3-Phosphonooxypyruvate. 3-Phospho-D-glycerate + NAD+ <=> 3-Phosphonooxypyruvate + NADH + H+ (R01513, EC 1.1.1.95). Catalysed by D-3-phosphoglycerate dehydrogenase / 2-oxoglutarate reductase: PHGDH (133346061).
* L-Serine <=> Pyruvate. L-Serine <=> Pyruvate + Ammonia (R00220, EC 4.3.1.17, 4.3.1.19). Catalysed by L-serine/L-threonine ammonia-lyase: SDS (133348542).
* L-Serine <=> O-Phospho-L-serine. O-Phospho-L-serine + H2O <=> L-Serine + Orthophosphate (R00582, EC 3.1.3.3). Catalysed by phosphoserine phosphatase: PSPH (133348880).
* L-Serine <=> L-Cysteine. L-Serine + Hydrogen sulfide <=> L-Cysteine + H2O (R00891, EC 4.2.1.22). Catalysed by cystathionine beta-synthase: 133342089.
* L-Serine <=> L-Cystathionine. L-Serine + L-Homocysteine <=> L-Cystathionine + H2O (R01290, EC 4.2.1.22). Catalysed by cystathionine beta-synthase: 133342089.
* L-Cystathionine <=> L-Cysteine. L-Cystathionine + H2O <=> L-Cysteine + Ammonia + 2-Oxobutanoate (R01001, EC 4.4.1.1). Catalysed by cystathionine gamma-lyase: 133346339, 133361634.
* L-Homocysteine <=> L-Methionine. 5-Methyltetrahydrofolate + L-Homocysteine <=> Tetrahydrofolate + L-Methionine (R00946, EC 2.1.1.13). Catalysed by 5-methyltetrahydrofolate--homocysteine methyltransferase: MTR (133339003).
* 2-Oxo-5-methylthiopentanoic acid <=> Homomethionine. 2-Oxo-5-methylthiopentanoic acid + L-Amino acid <=> Homomethionine + 2-Oxo acid (R08622, EC 2.6.1.-). Catalysed by branched-chain amino acid aminotransferase: 133342484.
* L-Homocysteine <=> L-Methionine. Betaine + L-Homocysteine <=> N,N-Dimethylglycine + L-Methionine (R02821, EC 2.1.1.5). Catalysed by betaine-homocysteine S-methyltransferase: 133343910, 133343913.
* L-Homocysteine <=> L-Methionine. S-Methyl-L-methionine + L-Homocysteine <=> 2 L-Methionine (R11063, EC 2.1.1.10). Catalysed by homocysteine S-methyltransferase: 133357152, 133357203.
* D-Glycerate <=> 2-Phospho-D-glycerate. D-Glycerate + ATP <=> 2-Phospho-D-glycerate + ADP (R08572, EC 2.7.1.165). Catalysed by glycerate 2-kinase: GLYCTK (133344276).
* 2-Phospho-D-glycerate <=> Phosphoenolpyruvate. 2-Phospho-D-glycerate <=> Phosphoenolpyruvate + H2O (R00658, EC 4.2.1.11). Catalysed by enolase 1/2/3: 133340917, 133348587, 133351030; enolase 4: ENO4 (133352979).
* 2-Phospho-D-glycerate <=> 3-Phospho-D-glycerate (R01518, EC 5.4.2.11). Catalysed by 2,3-bisphosphoglycerate-dependent phosphoglycerate mutase: 133343510; bisphosphoglycerate/phosphoglycerate mutase: BPGM (133343690).
* Ammonia <=> L-Glutamine. L-Glutamine + H2O <=> L-Glutamate + Ammonia (R00256, EC 3.5.1.2, 6.3.5.5). Catalysed by glutaminase: 133344589, 133345388, 133357153; carbamoyl-phosphate synthase / aspartate carbamoyltransferase / dihydroorotase: 133347615.
* L-Proline <=> (S)-1-Pyrroline-5-carboxylate. L-Proline + NAD+ <=> (S)-1-Pyrroline-5-carboxylate + NADH + H+ (R01248, EC 1.5.1.2). Catalysed by pyrroline-5-carboxylate reductase: PYCR3 (133355630), 133357975.
* L-Proline <=> (S)-1-Pyrroline-5-carboxylate. L-Proline + NADP+ <=> (S)-1-Pyrroline-5-carboxylate + NADPH + H+ (R01251, EC 1.5.1.2). Catalysed by pyrroline-5-carboxylate reductase: PYCR3, 133357975.
* ATP + Glycerol <=> ADP + sn-Glycerol 3-phosphate (R00847, EC 2.7.1.30). Catalysed by glycerol kinase: 133353506.
* ADP <=> ATP. ATP + H2O <=> ADP + Orthophosphate (R00086, EC 3.6.1.15, 3.6.1.5, 3.6.1.-). Catalysed by adenosinetriphosphatase: 133343350; apyrase: 133343349, 133345504; nucleoside-triphosphatase: NTPCR (133341269).
* ATP + 1-Acylglycerol <=> ADP + 1-Acyl-sn-glycerol 3-phosphate (R02757, EC 2.7.1.94). Catalysed by acylglycerol kinase: 133347015, 133347374.
* Links 1-Acylglycerol and Glycerol. 1-Acylglycerol + H2O <=> Glycerol + Fatty acid (R01351, EC 3.1.1.23). Catalysed by acylglycerol lipase: MGLL (133342604), 133349506, 133356591; abhydrolase domain-containing protein 16A: 133360229, 133360237.
* Links D-Glyceraldehyde and D-Glycerate. D-Glyceraldehyde + NAD+ + H2O <=> D-Glycerate + NADH + H+ (R01752, EC 1.2.1.3). Catalysed by aldehyde dehydrogenase (NAD+): ALDH16A1, 133348531; aldehyde dehydrogenase family 9 member A1: ALDH9A1; aldehyde dehydrogenase family 7 member A1: ALDH7A1.
* Links Glycerol and Triacylglycerol. Glycerol + Fatty acid <=> Triacylglycerol (R01350, EC 3.1.1.34). Catalysed by lipoprotein lipase: 133354181.
* Links Triacylglycerol and 1,2-Diacyl-sn-glycerol. Triacylglycerol + H2O <=> 1,2-Diacyl-sn-glycerol + Fatty acid (R02250, EC 3.1.1.3). Catalysed by bile salt-stimulated lipase: 133360039, 133360067; patatin-like phospholipase domain-containing protein 3: 133350283; pancreatic triacylglycerol lipase: 133345467, 133345472; patatin-like phospholipase domain-containing protein 2: 133351529; hepatic triacylglycerol lipase: 133346471.
* 1,2-Diacyl-sn-glycerol <=> Phosphatidate. Phosphatidate + H2O <=> 1,2-Diacyl-sn-glycerol + Orthophosphate (R02239, EC 3.1.3.4). Catalysed by phospholipid phosphatase: 133346527, 133351864, 133352074, 133359062; phosphatidate phosphatase LPIN: 133344086, 133353207; diacylglycerol diphosphate phosphatase / phosphatidate phosphatase: 133343553.
